Phosphatidylcholine Biosynthesis PC(22:0/20:4(5Z,8Z,11Z,14Z)) (SMP0014812, PW015683)

Organism: Homo sapiens
Category: Metabolic

Steps:
1. PS(22:0/20:4(5Z,8Z,11Z,14Z)) => PE(22:0/20:4(5Z,8Z,11Z,14Z)) + Carbon dioxide; catalysed by Phosphatidylserine decarboxylase proenzyme (PISD)
2. PE(22:0/20:4(5Z,8Z,11Z,14Z)) + S-Adenosylmethionine => S-Adenosylhomocysteine + PE-NMe(22:0/20:4(5Z,8Z,11Z,14Z)); catalysed by Phosphatidylethanolamine N-methyltransferase (PEMT)
3. PE-NMe(22:0/20:4(5Z,8Z,11Z,14Z)) + S-Adenosylmethionine => S-Adenosylhomocysteine + PE-NMe2(22:0/20:4(5Z,8Z,11Z,14Z)); catalysed by Phosphatidylethanolamine N-methyltransferase (PEMT); EC 2.1.1.71
4. PE-NMe2(22:0/20:4(5Z,8Z,11Z,14Z)) + S-Adenosylmethionine => S-Adenosylhomocysteine + PC(22:0/20:4(5Z,8Z,11Z,14Z)); catalysed by Phosphatidylethanolamine N-methyltransferase (PEMT); EC 2.1.1.71
5. Ethanolamine + Adenosine triphosphate => Adenosine diphosphate + Hydrogen Ion + O-Phosphoethanolamine; catalysed by Choline kinase alpha (CHKA); EC 2.7.1.82
6. Cytidine triphosphate + O-Phosphoethanolamine => CDP-Ethanolamine + Pyrophosphate; catalysed by Ethanolamine-phosphate cytidylyltransferase (PCYT2); EC 2.7.7.14
7. CDP-Ethanolamine + DG(22:0/20:4(5Z,8Z,11Z,14Z)/0:0) => Cytidine monophosphate + PE(22:0/20:4(5Z,8Z,11Z,14Z)); catalysed by Choline/ethanolaminephosphotransferase 1 (CEPT1)
8. Choline + Adenosine triphosphate => Adenosine diphosphate + Phosphorylcholine; catalysed by Choline kinase alpha (CHKA)
9. Cytidine triphosphate + Phosphorylcholine => CDP-Choline + Pyrophosphate; catalysed by Choline-phosphate cytidylyltransferase A (PCYT1A); EC 2.7.7.15
10. CDP-Choline + DG(22:0/20:4(5Z,8Z,11Z,14Z)/0:0) => Cytidine monophosphate + Hydrogen Ion + PC(22:0/20:4(5Z,8Z,11Z,14Z)); catalysed by Choline/ethanolaminephosphotransferase 1 (CEPT1)

Proteins:
Phosphatidylethanolamine N-methyltransferase (PEMT, Q9UBM1); Phosphatidylserine decarboxylase proenzyme (PISD, Q9UG56); Ethanolamine-phosphate cytidylyltransferase (PCYT2, Q99447); Choline/ethanolaminephosphotransferase 1 (CEPT1, Q9Y6K0); Choline kinase alpha (CHKA, P35790); Choline-phosphate cytidylyltransferase A (PCYT1A, P49585)

Metabolites:
Adenosine diphosphate; Adenosine triphosphate; CDP-Choline; CDP-Ethanolamine; Carbon dioxide; Choline; Cytidine monophosphate; Cytidine triphosphate; DG(22:0/20:4(5Z,8Z,11Z,14Z)/0:0); Ethanolamine; Hydrogen Ion; O-Phosphoethanolamine; PC(22:0/20:4(5Z,8Z,11Z,14Z)); PE(22:0/20:4(5Z,8Z,11Z,14Z)); PE-NMe(22:0/20:4(5Z,8Z,11Z,14Z)); PE-NMe2(22:0/20:4(5Z,8Z,11Z,14Z)); PS(22:0/20:4(5Z,8Z,11Z,14Z)); Phosphorylcholine; Pyrophosphate; S-Adenosylhomocysteine; S-Adenosylmethionine

Summary:
Phosphatidylcholines (PC) are a class of phospholipids that incorporate a phosphocholine headgroup into a diacylglycerol backbone. They are the most abundant phospholipid in eukaryotic cell membranes and has both structural and signalling roles. In eukaryotes, there exist two phosphatidylcholine biosynthesis pathways: the Kennedy pathway and the methylation pathway. The Kennedy pathway begins with the direct phosphorylation of free choline into phosphocholine followed by conversion into CDP-choline and subsequently phosphatidylcholine. It is the major synthesis route in animals. The methylation pathway involves the 3 successive methylations of phosphatidylethanolamine to form phosphatidylcholine. The first reaction of the Kennedy pathway involves the cytosol-localized enzyme choline/ethanolamine kinase catalyzing the conversion of choline into phosphocholine. Second, choline-phosphate cytidylyltransferase, localized to the endoplasmic reticulum membrane, catalyzes the conversion of phosphocholine to CDP-choline. Last, choline/ethanolaminephosphotransferase catalyzes phosphatidylcholine biosynthesis from CDP-choline. It requires either magnesium or manganese ions as cofactors. A parallel Kennedy pathway forms phosphatidylethanolamine from ethanolamine - the only difference being a different enzyme, ethanolamine-phosphate cytidylyltransferase, catalyzing the second step. Phosphatidylethanolamine is also synthesized from phosphatidylserine in the mitochondrial membrane by phosphatidylserine decarboxylase. Phosphatidylethanolamine funnels into the methylation pathway in which phosphatidylethanolamine N-methyltransferase (PEMT) then catalyzes three sequential N-methylation steps to convert phosphatidylethanolamine to phosphatidylcholine. PEMT uses S-adenosyl-L-methionine as a methyl donor.

References:
PMID 19915674, PMID 22791820, PMID 10893425, PMID 24387990, PMID 24387991, PMID 7918629, PMID 9083101, PMID 14702039